A KEGG organism pathway
Organism: Allobosea sp. NBC_00550 (Prokaryotes > Bacteria > Alphaproteobacteria > Allobosea)
Projected from a reference pathway through KEGG orthologs, so not all of it need apply to this organism.
Only part of this genome's gene assignments is listed here.

Genes
- ptsP (NWE53_07600): phosphoenolpyruvate-protein phosphotransferase (PTS system enzyme I) [K08483; EC 2.7.3.9]
- ptsP (NWE53_25300): phosphotransferase system, enzyme I, PtsP [K08484; EC 2.7.3.9]

The pathway described above: Phosphotransferase system (PTS) - Allobosea sp. NBC_00550
KEGG pathway bow02060
Class: Environmental Information Processing > Membrane transport
